Cardiolipin Biosynthesis CL(18:4(6Z,9Z,12Z,15Z)/20:5(5Z,8Z,11Z,14Z,17Z)/18:2(9Z,12Z)/22:5(7Z,10Z,13Z,16Z,19Z)) (SMP0660899)

Organism: Rattus norvegicus
Category: Metabolite Pathway / Metabolic

Description:
Cardiolipin (CL) is an important component of the inner mitochondrial membrane where it constitutes about 20% of the total lipid composition. It is essential for the optimal function of numerous enzymes that are involved in mitochondrial energy metabolism (Wikipedia). Cardiolipin biosynthesis occurs mainly in the mitochondria, but there also exists an alternative synthesis route for CDP-diacylglycerol that takes place in the endoplasmic reticulum. This second route may supplement this pathway. All membrane-localized enzymes are coloured dark green in the image. First, dihydroxyacetone phosphate (or glycerone phosphate) from glycolysis is used by the cytosolic enzyme glycerol-3-phosphate dehydrogenase [NAD(+)] to synthesize sn-glycerol 3-phosphate. Second, the mitochondrial outer membrane enzyme glycerol-3-phosphate acyltransferase esterifies an acyl-group to the sn-1 position of sn-glycerol 3-phosphate to form 1-acyl-sn-glycerol 3-phosphate (lysophosphatidic acid or LPA). Third, the enzyme 1-acyl-sn-glycerol-3-phosphate acyltransferase converts LPA into phosphatidic acid (PA or 1,2-diacyl-sn-glycerol 3-phosphate) by esterifying an acyl-group to the sn-2 position of the glycerol backbone. PA is then transferred to the inner mitochondrial membrane to continue cardiolipin synthesis. Fourth, magnesium-dependent phosphatidate cytidylyltransferase catalyzes the conversion of PA into CDP-diacylglycerol. Fifth, CDP-diacylglycerol--glycerol-3-phosphate 3-phosphatidyltransferase synthesizes phosphatidylglycerophosphate (PGP). Sixth, phosphatidylglycerophosphatase and protein-tyrosine phosphatase dephosphorylates PGP to form phosphatidylglycerol (PG). Last, cardiolipin synthase catalyzes the synthesis of cardiolipin by transferring a phosphatidyl group from a second CDP-diacylglycerol to PG. It requires a divalent metal cation cofactor.

References:
PMID 15057822, PMID 22673903, PMID 15489334, PMID 15632090